lane121s003984_bin.1.p (franciscozorrilla/soil_auxo): Pyruvate metabolism
Organism: an organism or community that the file does not name
7 reactions and 8 genes.
The model file names no subsystems; reactions are grouped by the subsystem or pathway that their identifiers have in BiGG, VMH, KEGG or MetaCyc, so a group may be only a fragment of its pathway.

- Acetate + ATP <=> Acetyl phosphate + ADP in the cytosol. Acetate kinase (EC 2.7.2.1, 2.7.2.15), encoded by NODE_1_length_1100848_cov_125_482903_420 or NODE_2_length_907216_cov_128_925318_173. Rhea 11352, 11353; KEGG R00315; MetaNetX MNXR95269.
- Acetate + ATP + CoA => Acetyl-CoA + AMP + Diphosphate in the cytosol. Acetyl-CoA synthetase (EC 6.2.1.1), encoded by NODE_5_length_455324_cov_128_753494_135. Rhea 23176, 23177; KEGG R00235; MetaNetX MNXR95413.
- Ethanol + NAD+ <=> Acetaldehyde + H+ + NADH in the cytosol. Alcohol dehydrogenase (ethanol) (EC 1.1.1.1, 1.1.1.71), encoded by NODE_1_length_1100848_cov_125_482903_559 or NODE_7_length_375619_cov_125_741824_204. Rhea 25290, 25291; KEGG R00754; MetaNetX MNXR95725.
- Acetol cytosol + H+ + NADPH => (S)-Propane-1,2-diol + NADP+ in the cytosol. Aldose reductase (acetol), no gene assigned. MetaNetX MNXR95789.
- D-Lactate + NAD+ <=> H+ + NADH + Pyruvate in the cytosol. D-lactate dehydrogenase (EC 1.1.1.28), no gene assigned. Rhea 16369, 16370; KEGG R00704; MetaNetX MNXR101037.
- ATP [cytosol] + H2O [cytosol] + Sodium [cytosol] => ADP [cytosol] + H+ [cytosol] + Sodium [extracellular space] + Phosphate [cytosol]. Sodium transport out via ABC system (EC 3.6.3.15, 3.6.3.7), encoded by NODE_2_length_907216_cov_128_925318_665 and NODE_2_length_907216_cov_128_925318_666. Rhea 14633, 14634; MetaNetX MNXR101802.
- H+ + Oxaloacetate => CO2 + Pyruvate in the cytosol. Oxaloacetate decarboxylase (EC 1.1.1.38, 1.1.1.40, 4.1.1.3), encoded by NODE_5_length_455324_cov_128_753494_7. Rhea 15641, 15642; KEGG R00217; MetaNetX MNXR102097.